AGORA2 Helicobacter pylori GAM245Ai: Histidine metabolism
Organism: Helicobacter pylori GAM245Ai
3 reactions and 4 genes.
Reactions are grouped by the subsystem they have in other AGORA2 strains.

reaction | equation | compartment | EC | gene rule | PMID
Imidazole Acetaldeyde Dehydrogenase | H2O + imidazole-4-acetaldehyde + NAD+ → 2 H+ + imidazol-4-ylacetate + NADH | cytoplasm | 1.2.1.3 | WP_001946482.1 | -
iad[c] amidohydrolase | H2O + Indole-3-acetamide → indole-3-acetate + Ammonium | cytoplasm | 3.5.1.4 | HMPREF1408_RS07745 | -
Imidazolonepropionase | 4-Imidazolone-5-propanoate + H2O → N-Formimidoyl-L-glutamate + H+ | cytoplasm | 3.5.2.7 | HMPREF1408_RS05010 or WP_025454722.1 | -